gapfilled_cpd00009_c0 (C-CoMP-STC/GEM-mit1002): Carbon fixation in photosynthetic organisms
Organism: an organism or community that the file does not name
4 reactions and 3 genes.
The model file names no subsystems; reactions are grouped by the subsystem or pathway that their identifiers have in BiGG, VMH, KEGG or MetaCyc, so a group may be only a fragment of its pathway.

1. ATP:D-ribulose-5-phosphate 1-phosphotransferase (rxn01111_c0), EC 2.7.1.19
   ATP + D-Ribulose5-phosphate => ADP + H+ + D-Ribulose 1,5-bisphosphate  (cytosol)
   Genes: 3845

2. Sedoheptulose 1,7-bisphosphate D-glyceraldehyde-3-phosphate-lyase (rxn01334_c0), EC 4.1.2.-, 4.1.2.13
   Sedoheptulose 1,7-bisphosphate <=> Glycerone-phosphate + D-Erythrose4-phosphate  (cytosol)
   Genes: 842

3. D-Fructose 6-phosphate:D-glyceraldehyde-3-phosphate glycolaldehyde transferase (rxn00785_c0), EC 2.2.1.1
   D-fructose-6-phosphate + Glyceraldehyde3-phosphate <=> D-Xylulose5-phosphate + D-Erythrose4-phosphate  (cytosol)
   Genes: 839

4. D-fructose-6-phosphate D-erythrose-4-phosphate-lyase (adding phosphate, acetyl-phosphate-forming) (rxn15060_c0), EC 4.1.2.22
   Phosphate + 6-O-phosphonato-beta-D-fructofuranose => H2O + Acetylphosphate + D-Erythrose4-phosphate  (cytosol)

Genes: 3845, 842, 839